iMM904_peroxisome_gpd1-updated_fbc2 (silicolife/yeastchassis): Glycoprotein Metabolism
Organism: Saccharomyces cerevisiae S288C
7 reactions and 16 genes.

reaction | equation | compartment | EC | gene rule | PMID
Dolichol kinase | CTP + Dolichol => CDP + Dolichol phosphate + H | cytosol | 2.7.1.108 | SEC59 [YMR013C] | -
Dolichyl phosphate D mannosyltransferase | Dolichol phosphate [cytosol] + GDP D mannose [cytosol] => GDP [cytosol] + Dolichyl phosphate D mannose [endoplasmic_Reticulum] | several | 2.4.1.83 | DPM1 [YPR183W] | -
Dolichyl phosphate mannose protein mannosyltransferase endoplasmic reticular | Dolichyl phosphate D mannose => Dolichol phosphate + H + Mannan | endoplasmic_Reticulum | 2.4.1.109 | PMT5 [YDL093W] or PMT6 [YGR199W] or PMT4 [YJR143C] or PMT3 [YOR321W] or (PMT2 [YAL023C] and PMT1 [YDL095W]) | -
Glycolipid 1 3 alpha D mannosyltransferase Golgi apparatus | GDP D mannose + beta D Mannosyldiacetylchitobiosyldiphosphodolichol => GDP + H + alpha D mannosyl beta D mannosyl diacylchitobiosyldiphosphodolichol | Golgi_Apparatus | 2.4.1.132 | - | -
Glycolipid 1 6 alpha D mannosyltransferase Golgi apparatus | GDP D mannose + alpha D mannosyl beta D mannosyl diacylchitobiosyldiphosphodolichol => GDP + H + alpha D mannosyl 2 beta D mannosyl diacetylchitobiosyldiphosphodolichol | Golgi_Apparatus | - | - | -
Glycolipid 1 2 alpha D mannosyltransferase Golgi apparatus | GDP D mannose + alpha D mannosyl 2 beta D mannosyl diacetylchitobiosyldiphosphodolichol => GDP + H + alpha D mannosyl 3 beta D mannosyl diacetylchitodiphosphodolichol | Golgi_Apparatus | 2.4.1.131 | KTR4 [YBR199W] or KTR3 [YBR205W] or KRE2 [YDR483W] or YUR1 [YJL139C] or KTR2 [YKR061W] or KTR5 [YNL029C] or KTR1 [YOR099W] or KTR6 [YPL053C] | -
Glycolipid 1 2 alpha D mannosyltransferase Golgi apparatus | GDP D mannose + alpha D mannosyl 3 beta D mannosyl diacetylchitodiphosphodolichol => GDP + H + alpha D Mannosyl 4 beta D mannosyl diacetylchitobiosyldiphosphodolichol | Golgi_Apparatus | 2.4.1.131 | KTR4 [YBR199W] or KTR3 [YBR205W] or KRE2 [YDR483W] or YUR1 [YJL139C] or KTR2 [YKR061W] or KTR5 [YNL029C] or KTR1 [YOR099W] or KTR6 [YPL053C] | -

Genes: SEC59, PMT5, PMT6, PMT4, PMT3, PMT2, PMT1, DPM1, KTR4, KTR3, KRE2, YUR1, KTR2, KTR5, KTR1, KTR6